One subsystem of GCA_900106755.1 (dienerlab/2026_strain_course), a genome-scale metabolic model of an organism or community that the file does not name: 42 reactions and 2 genes.

reaction | equation | compartment | EC | gene rule | PMID
ATP:D-glucose 6-phosphotransferase | D-Glucose + ATP -> H+ + ADP + D-glucose-6-phosphate | cytosol | 2.7.1.1, 2.7.1.2 | FNNN01000019_1_24 | -
alpha-D-Glucose 1-phosphate 1,6-phosphomutase | Glucose-1-phosphate <-> D-glucose-6-phosphate | cytosol | 5.4.2.2 | FNNN01000015_1_60 | -
ITP:D-glucose 6-phosphotransferase | D-Glucose + ITP -> H+ + D-glucose-6-phosphate + IDP | cytosol | 2.7.1.1, 2.7.1.2 | FNNN01000019_1_24 | -
ATP:D-fructose 6-phosphotransferase | ATP + D-Fructose -> H+ + ADP + D-fructose-6-phosphate | cytosol | 2.7.1.1, 2.7.1.2 | FNNN01000019_1_24 | -
ITP:D-fructose 6-phosphotransferase | D-Fructose + ITP -> H+ + IDP + D-fructose-6-phosphate | cytosol | 2.7.1.1, 2.7.1.2 | FNNN01000019_1_24 | -
D-Ribose 1,5-phosphomutase | Ribose 1-phosphate <-> ribose-5-phosphate | cytosol | 5.4.2.2 | FNNN01000015_1_60 | -
dATP:D-glucose 6-phosphotransferase | D-Glucose + dATP -> H+ + D-glucose-6-phosphate + dADP | cytosol | 2.7.1.1, 2.7.1.2 | FNNN01000019_1_24 | -
dATP:D-fructose 6-phosphotransferase | D-Fructose + dATP -> H+ + D-fructose-6-phosphate + dADP | cytosol | 2.7.1.1, 2.7.1.2 | FNNN01000019_1_24 | -
ATP:D-mannose 6-phosphotransferase | ATP + D-Mannose -> H+ + ADP + D-mannose-6-phosphate | cytosol | 2.7.1.1, 2.7.1.2 | FNNN01000019_1_24 | -
ITP:D-mannose 6-phosphotransferase | ITP + D-Mannose -> H+ + IDP + D-mannose-6-phosphate | cytosol | 2.7.1.1, 2.7.1.2 | FNNN01000019_1_24 | -
dATP:D-mannose 6-phosphotransferase | dATP + D-Mannose -> H+ + dADP + D-mannose-6-phosphate | cytosol | 2.7.1.1, 2.7.1.2 | FNNN01000019_1_24 | -
ATP:beta-D-glucose 6-phosphotransferase | beta-D-Glucose + ATP -> H+ + ADP + beta-D-Glucose 6-phosphate | cytosol | 2.7.1.1, 2.7.1.2 | FNNN01000019_1_24 | -
alpha-D-glucose 1,6-phosphomutase | Glucose-1-phosphate <-> beta-D-Glucose 6-phosphate | cytosol | 5.4.2.2 | FNNN01000015_1_60 | -
ATP:D-glucosamine 6-phosphotransferase | ATP + GLUM -> H+ + ADP + D-Glucosamine phosphate | cytosol | 2.7.1.1, 2.7.1.2 | FNNN01000019_1_24 | -
ITP:D-glucosamine 6-phosphotransferase | ITP + GLUM -> H+ + IDP + D-Glucosamine phosphate | cytosol | 2.7.1.1, 2.7.1.2 | FNNN01000019_1_24 | -
dATP:D-glucosamine 6-phosphotransferase | dATP + GLUM -> H+ + D-Glucosamine phosphate + dADP | cytosol | 2.7.1.1, 2.7.1.2 | FNNN01000019_1_24 | -
ATP:D-hexose 6-phosphotransferase | ATP + D-Hexose -> ADP + D-Hexose 6-phosphate | cytosol | 2.7.1.1, 2.7.1.2 | FNNN01000019_1_24 | -
ITP:D-hexose 6-phosphotransferase | ITP + D-Hexose -> IDP + D-Hexose 6-phosphate | cytosol | 2.7.1.1, 2.7.1.2 | FNNN01000019_1_24 | -
dATP:D-hexose 6-phosphotransferase | dATP + D-Hexose -> dADP + D-Hexose 6-phosphate | cytosol | 2.7.1.1, 2.7.1.2 | FNNN01000019_1_24 | -
ATP:D-hexose 6-phosphotransferase | ATP + Sorbitol -> H+ + ADP + Sorbitol 6-phosphate | cytosol | 2.7.1.1, 2.7.1.2 | FNNN01000019_1_24 | -
ITP:D-hexose 6-phosphotransferase | ITP + Sorbitol -> H+ + IDP + Sorbitol 6-phosphate | cytosol | 2.7.1.1, 2.7.1.2 | FNNN01000019_1_24 | -
dATP:D-hexose 6-phosphotransferase | dATP + Sorbitol -> H+ + dADP + Sorbitol 6-phosphate | cytosol | 2.7.1.1, 2.7.1.2 | FNNN01000019_1_24 | -
alpha-D-Hexose 1-phosphate 1,6-phosphomutase | alpha-D-Hexose 1-phosphate <-> alpha-D-Hexose 6-phosphate | cytosol | 5.4.2.2 | FNNN01000015_1_60 | -
ITP:D-glucose 6-phosphotransferase | ITP + ALPHA-D-GLUCOSE -> H+ + IDP + 6-O-phosphonato-alpha-D-glucopyranose | cytosol | 2.7.1.1, 2.7.1.2 | FNNN01000019_1_24 | -
ITP:D-glucose 6-phosphotransferase | beta-D-Glucose + ITP -> H+ + IDP + beta-D-Glucose 6-phosphate | cytosol | 2.7.1.1, 2.7.1.2 | FNNN01000019_1_24 | -
ATP:D-fructose 6-phosphotransferase | ATP + D-Fructose -> H+ + ADP + 6-O-phosphonato-beta-D-fructofuranose | cytosol | 2.7.1.1, 2.7.1.2 | FNNN01000019_1_24 | -
ITP:D-fructose 6-phosphotransferase | D-Fructose + ITP -> H+ + IDP + 6-O-phosphonato-beta-D-fructofuranose | cytosol | 2.7.1.1, 2.7.1.2 | FNNN01000019_1_24 | -
D-Ribose 1,5-phosphomutase | Ribose 1-phosphate <-> alpha-D-Ribose 5-phosphate | cytosol | 5.4.2.2 | FNNN01000015_1_60 | -
dATP:D-glucose 6-phosphotransferase | dATP + ALPHA-D-GLUCOSE -> H+ + dADP + 6-O-phosphonato-alpha-D-glucopyranose | cytosol | 2.7.1.1, 2.7.1.2 | FNNN01000019_1_24 | -
dATP:D-glucose 6-phosphotransferase | beta-D-Glucose + dATP -> H+ + dADP + beta-D-Glucose 6-phosphate | cytosol | 2.7.1.1, 2.7.1.2 | FNNN01000019_1_24 | -
dATP:D-fructose 6-phosphotransferase | D-Fructose + dATP -> H+ + dADP + 6-O-phosphonato-beta-D-fructofuranose | cytosol | 2.7.1.1, 2.7.1.2 | FNNN01000019_1_24 | -
ATP:D-mannose 6-phosphotransferase | ATP + ALPHA-D-MANNOSE -> H+ + ADP + D-mannose-6-phosphate | cytosol | 2.7.1.1, 2.7.1.2 | FNNN01000019_1_24 | -
ATP:D-mannose 6-phosphotransferase | ATP + beta-D-Mannose -> H+ + ADP + D-mannose-6-phosphate | cytosol | 2.7.1.1, 2.7.1.2 | FNNN01000019_1_24 | -
ITP:D-mannose 6-phosphotransferase | ITP + ALPHA-D-MANNOSE -> H+ + IDP + D-mannose-6-phosphate | cytosol | 2.7.1.1, 2.7.1.2 | FNNN01000019_1_24 | -
ITP:D-mannose 6-phosphotransferase | ITP + beta-D-Mannose -> H+ + IDP + D-mannose-6-phosphate | cytosol | 2.7.1.1, 2.7.1.2 | FNNN01000019_1_24 | -
dATP:D-mannose 6-phosphotransferase | dATP + ALPHA-D-MANNOSE -> H+ + dADP + D-mannose-6-phosphate | cytosol | 2.7.1.1, 2.7.1.2 | FNNN01000019_1_24 | -
dATP:D-mannose 6-phosphotransferase | dATP + beta-D-Mannose -> H+ + dADP + D-mannose-6-phosphate | cytosol | 2.7.1.1, 2.7.1.2 | FNNN01000019_1_24 | -
ATP:alpha-D-glucose 6-phosphotransferase | ATP + ALPHA-D-GLUCOSE -> H+ + ADP + 6-O-phosphonato-alpha-D-glucopyranose | cytosol | 2.7.1.1, 2.7.1.2 | FNNN01000019_1_24 | -
ATP:D-glucosamine 6-phosphotransferase | ATP + beta-D-Glucosamine -> H+ + ADP + D-Glucosamine phosphate | cytosol | 2.7.1.1, 2.7.1.2 | FNNN01000019_1_24 | -
ITP:D-glucosamine 6-phosphotransferase | ITP + beta-D-Glucosamine -> H+ + IDP + D-Glucosamine phosphate | cytosol | 2.7.1.1, 2.7.1.2 | FNNN01000019_1_24 | -
dATP:D-glucosamine 6-phosphotransferase | dATP + beta-D-Glucosamine -> H+ + D-Glucosamine phosphate + dADP | cytosol | 2.7.1.1, 2.7.1.2 | FNNN01000019_1_24 | -
ATP:D-fructose 6-phosphotransferase | ATP + FRUCTOSE -> H+ + ADP + 6-O-phosphonato-beta-D-fructofuranose | cytosol | 2.7.1.1, 2.7.1.2 | FNNN01000019_1_24 | -

Genes: FNNN01000019_1_24, FNNN01000015_1_60

Subsystem: GDP-glucose biosynthesis